# Cardiolipin Biosynthesis CL(20:3(11Z,14Z,17Z)/20:4(5Z,8Z,11Z,14Z)/22:5(4Z,7Z,10Z,13Z,16Z)/20:3(11Z,14Z,17Z)) (SMP0250456)

Organism: Homo sapiens
Category: Metabolite Pathway / Metabolic

## Summary
Cardiolipin (CL) is an important component of the inner mitochondrial membrane where it constitutes about 20% of the total lipid composition. It is essential for the optimal function of numerous enzymes that are involved in mitochondrial energy metabolism (Wikipedia). Cardiolipin biosynthesis occurs mainly in the mitochondria, but there also exists an alternative synthesis route for CDP-diacylglycerol that takes place in the endoplasmic reticulum. This second route may supplement this pathway. All membrane-localized enzymes are coloured dark green in the image. First, dihydroxyacetone phosphate (or glycerone phosphate) from glycolysis is used by the cytosolic enzyme glycerol-3-phosphate dehydrogenase [NAD(+)] to synthesize sn-glycerol 3-phosphate. Second, the mitochondrial outer membrane enzyme glycerol-3-phosphate acyltransferase esterifies an acyl-group to the sn-1 position of sn-glycerol 3-phosphate to form 1-acyl-sn-glycerol 3-phosphate (lysophosphatidic acid or LPA). Third, the enzyme 1-acyl-sn-glycerol-3-phosphate acyltransferase converts LPA into phosphatidic acid (PA or 1,2-diacyl-sn-glycerol 3-phosphate) by esterifying an acyl-group to the sn-2 position of the glycerol backbone. PA is then transferred to the inner mitochondrial membrane to continue cardiolipin synthesis. Fourth, magnesium-dependent phosphatidate cytidylyltransferase catalyzes the conversion of PA into CDP-diacylglycerol. Fifth, CDP-diacylglycerol--glycerol-3-phosphate 3-phosphatidyltransferase synthesizes phosphatidylglycerophosphate (PGP). Sixth, phosphatidylglycerophosphatase and protein-tyrosine phosphatase dephosphorylates PGP to form phosphatidylglycerol (PG). Last, cardiolipin synthase catalyzes the synthesis of cardiolipin by transferring a phosphatidyl group from a second CDP-diacylglycerol to PG. It requires a divalent metal cation cofactor.

## Reactions among these elements
1. Dihydroxyacetone phosphate + NADH => Glycerol 3-phosphate + NAD; catalysed by Glycerol-3-phosphate dehydrogenase [NAD(+)], cytoplasmic (GPD1)

## Proteins
Glycerol-3-phosphate dehydrogenase [NAD(+)], cytoplasmic (GPD1, P21695); 1-Acyl-sn-glycerol-3-phosphate acyltransferase epsilon (AGPAT5, Q9NUQ2); Phosphatidate cytidylyltransferase 2 (CDS2, O95674); CDP-diacylglycerol--glycerol-3-phosphate 3-phosphatidyltransferase, mitochondrial (PGS1, Q32NB8); Phosphatidylglycerophosphatase and protein-tyrosine phosphatase 1 (PTPMT1, Q8WUK0); Cardiolipin synthase (CRLS1, Q9UJA2); Glycerol-3-phosphate acyltransferase

## Genes in the diagram
GPAM

## Metabolites
Arachidonyl-CoA; Coenzyme A; Cytidine monophosphate; Cytidine triphosphate; Dihydroxyacetone phosphate; Eicosatrienoyl-CoA; Glycerol 3-phosphate; Hydrogen Ion; NAD; NADH; PG(16:0/16:0); Phosphate; Pyrophosphate; Water

## References
PMID 16678169, PMID 21173190, PMID 22409430, PMID 16460752, PMID 24549054, PMID 7772607, PMID 14702039, PMID 17974005